AGORA2 Lactobacillus johnsonii DPC 6026: Cell wall biosynthesis
Organism: Lactobacillus johnsonii DPC 6026
69 reactions and 24 genes.
Reactions are grouped by the subsystem they have in other AGORA2 strains.

reaction | equation | compartment | EC | gene rule | PMID
CDP-glycerol polyglycerophosphate glycerophosphotransferase | N-Acetyl-beta-D-mannosaminyl-1,4-N-acetyl-D- glucosaminyldiphosphoundecaprenol + 45 CDPglycerol ⇌ 45 CMP + 45 H+ + Prenol-45n teichoic acid | cytoplasm | - | 909954.6.peg.1548 | -
D-alanine-polyphosphoribitol ligase | 45 D-alanine + 45 ATP + Prenol-45n teichoic acid → 45 AMP + 45 H2O + 45 Diphosphate + Prenol-45n teichoic acid-alanine substituted | cytoplasm | - | 909954.6.peg.1797 and 909954.6.peg.1799 and 909954.6.peg.1800 and 909954.6.peg.1798 | -
Teichoic acid D-alanine substituted export | Peptidoglycan polymer (n-1 subunits) + Prenol-45n teichoic acid-alanine substituted ⇌ glycerol teichoic acid (n=45), linked, D-ala substituted + Undecaprenyl phosphate | cytoplasm | - | - | -
UDP-N-acetylglucosamine:undecaprenylphosphate N-acetylglucosamine -1-phosphate transferase | UDP-N-acetyl-alpha-D-glucosamine(2-) + Undecaprenyl phosphate → UMP + Undecaprenyl diphospho N-acetyl-glucosamine | cytoplasm | 2.7.8.33 | 909954.6.peg.1376 | -
Minor teichoic acid synthesis (n=30) | H2O + 30 UDP-N-acetyl-D-galactosamine(2-) + 30 UDPglucose ⇌ minor teichoic acid (acetylgalactosamine glucose phosphate, n=30) + 30 UDP + 30 UMP | cytoplasm | - | - | -
phospho-N-acetylmuramoyl-pentapeptide-transferase (gamma-glutamate) | UDP-N-acetylmuramoyl-L-alanyl-gamma-D-glutamyl-L-lysyl-D-alanyl-D-alanine + Undecaprenyl phosphate → Undecaprenyl-diphospho-N-acetylmuramoyl-L-alanyl-gamma-D-glutamyl-L-lysyl-D-alanyl-D-alanine + UMP | cytoplasm | 2.7.8.13 | 909954.6.peg.1246 | -
UDP-N-acetylglucosamine-N-acetylmuramyl-(pentapeptide)pyrophosphoryl-undecaprenol N-acetylglucosamine transferase | Undecaprenyl-diphospho-N-acetylmuramoyl-L-alanyl-gamma-D-glutamyl-L-lysyl-D-alanyl-D-alanine + UDP-N-acetyl-alpha-D-glucosamine(2-) → H+ + Undecaprenyl-diphospho-N-acetylmuramoyl-(N-acetylglucosamine)-L-alanyl-gamma-D-glutamyl-L-lysyl-D-alanyl-D-alanine + UDP | cytoplasm | 2.4.1.227 | 909954.6.peg.1244 | -
glutamine synthetase (uaaGgla) | ATP + Ammonium + Undecaprenyl-diphospho-N-acetylmuramoyl-(N-acetylglucosamine)-L-alanyl-gamma-D-glutamyl-L-lysyl-D-alanyl-D-alanine → ADP + H+ + phosphate + Undecaprenyl-diphospho-N-acetylmuramoyl-(N-acetylglucosamine)-L-alanyl-D-isoglutaminyl-L-lysyl-D-alanyl-D-alanine | cytoplasm | 6.3.1.2 | 909954.6.peg.1420 | -
phospho-N-acetylmuramoyl-pentapeptide-transferase (meso-2,6-diaminopimelate) | Undecaprenyl phosphate + UDP-N-acetylmuramoyl-L-alanyl-D-glutamyl-meso-2,6-diaminopimeloyl-D-alanyl-D-alanine → Undecaprenyl-diphospho-N-acetylmuramoyl-L-alanyl-D-glutamyl-meso-2,6-diaminopimeloyl-D-alanyl-D-alanine + UMP | cytoplasm | 2.7.8.13 | 909954.6.peg.1246 | -
UDP-N-acetylglucosamine-N-acetylmuramyl-(pentapeptide)pyrophosphoryl-undecaprenol N-acetylglucosamine transferase | UDP-N-acetyl-alpha-D-glucosamine(2-) + Undecaprenyl-diphospho-N-acetylmuramoyl-L-alanyl-D-glutamyl-meso-2,6-diaminopimeloyl-D-alanyl-D-alanine → H+ + Undecaprenyl-diphospho-N-acetylmuramoyl-(N-acetylglucosamine)-L-ala-D-glu-meso-2,6-diaminopimeloyl-D-ala-D-ala + UDP | cytoplasm | 2.4.1.227 | 909954.6.peg.1244 | -
glutamine synthetase (uaagmda) | ATP + Ammonium + Undecaprenyl-diphospho-N-acetylmuramoyl-(N-acetylglucosamine)-L-ala-D-glu-meso-2,6-diaminopimeloyl-D-ala-D-ala → ADP + H+ + phosphate + Undecaprenyl-diphospho-N-acetylmuramoyl-(N-acetylglucosamine)-L-alanyl-D-glutaminyl-meso-2,6-diaminopimeloyl-D-alanyl-D-alanine | cytoplasm | 6.3.1.2 | 909954.6.peg.1420 | -
Peptidoglycan subunit synthesis | Peptidoglycan polymer (n-1 subunits) + H+ + Undecaprenyl-diphospho-N-acetylmuramoyl-(N-acetylglucosamine)-L-ala-D-glu-meso-2,6-diaminopimeloyl-D-ala-D-ala → Peptidoglycan polymer (n subunits) + CO2 + Undecaprenyl diphosphate | cytoplasm | - | 909954.6.peg.1012 or 909954.6.peg.515 or 909954.6.peg.1488 | -
undecaprenyl-diphosphatase | H2O + Undecaprenyl diphosphate → H+ + phosphate + Undecaprenyl phosphate | cytoplasm | 3.6.1.27 | - | -
Teichoic acid glucose substituted export | Peptidoglycan polymer (n-1 subunits) + Prenol-45n teichoic acid-glucose substituted ⇌ glycerol teichoic acid (n=45), linked, glucose substituted + Undecaprenyl phosphate | cytoplasm | - | - | -
Teichoic acid unsubstituted export | Peptidoglycan polymer (n-1 subunits) + Prenol-45n teichoic acid ⇌ glycerol teichoic acid (n=45), linked, unsubstituted + Undecaprenyl phosphate | cytoplasm | - | - | -
Polyglycerol-phosphate alpha-glucosyltransferase | Prenol-45n teichoic acid + 45 UDPglucose ⇌ 45 H+ + Prenol-45n teichoic acid-glucose substituted + 45 UDP | cytoplasm | - | 909954.6.peg.1556 | -
glucosamine-1-phosphate N-acetyltransferase | Acetyl-CoA + D-Glucosamine 1-phosphate → N-Acetyl-D-glucosamine 1-phosphate + CoA + H+ | cytoplasm | 2.3.1.157 | 909954.3.237_5_4.peg | -
glutamine synthetase (uaaAgld) | ATP + Ammonium + Undecaprenyl-diphospho-N-acetylmuramoyl-(N-acetylglucosamine)-L-alanyl-D-glutamyl-L-lysyl-D-alanyl-D-alanine → ADP + H+ + phosphate + Undecaprenyl-diphospho-N-acetylmuramoyl-(N-acetylglucosamine)-L-alanyl-D-glutaminyl-L-lysyl-D-alanyl-D-alanine | cytoplasm | 6.3.1.2 | 909954.6.peg.1420 | -
Hexadecanoyl(palmitoyl)-glycerol-3-phosphate O-acyltransferase | Glycerol 3-phosphate + fa6coa,Iso-C16:0 CoA Isohexadecanoyl-CoA ⇌ 1-hexadecanoyl-sn-glycerol 3-phosphate + CoA | cytoplasm | - | 909954.6.peg.1040 and 909954.6.peg.729 | -
isoheptadecanoyl-UDP-glucosyltransferase (monoglucosyl) | 1,2-Diisoheptadecanoyl-sn-glycerol + UDPglucose ⇌ H+ + Monoglucosyl-1,2 diisoheptadecanoylglycerol + UDP | cytoplasm | - | - | -
isoheptadecanoyl-UDP-glucosyltransferase (diglucosyl) | Monoglucosyl-1,2 diisoheptadecanoylglycerol + UDPglucose ⇌ Diglucosyl-1,2 diisoheptadecanoylglycerol + H+ + UDP | cytoplasm | - | - | -
isoheptadecanoyl-lipoteichoic acid synthesis (n=24), linked, unsubstituted | 24 CDPglycerol + Diglucosyl-1,2 diisoheptadecanoylglycerol ⇌ 24 CMP + 24 H+ + Isoheptadecanoyllipoteichoic acid (n=24), linked, unsubstituted | cytoplasm | 2.7.8.12 | 909954.6.peg.1548 | -
Isoheptadecanoyl-lipoteichoic acid synthesis n=24 linked glucose substituted | Isoheptadecanoyllipoteichoic acid (n=24), linked, unsubstituted + 24 UDPglucose ⇌ 24 H+ + Isoheptadecanoyllipoteichoic acid (n=24), linked, glucose substituted + 24 UDP | cytoplasm | - | 909954.6.peg.1556 | -
Isoheptadecanoyl-lipoteichoic acid synthesis n=24 unlinked D-alanine substituted | 24 D-alanine + 24 ATP + Isoheptadecanoyllipoteichoic acid (n=24), linked, unsubstituted → 24 AMP + 24 H2O + Isoheptadecanoyllipoteichoic acid (n=24), linked, D-alanine substituted + 24 Diphosphate | cytoplasm | - | 909954.6.peg.1797 | -
isoheptadecanoyl-lipoteichoic acid synthesis (n=24), linked, N-acetylglucosamine substituted | Isoheptadecanoyllipoteichoic acid (n=24), linked, unsubstituted + 24 UDP-N-acetyl-alpha-D-glucosamine(2-) ⇌ 24 H+ + Isoheptadecanoyllipoteichoic acid (n=24), linked, N-acetyl-D-glucosamine + 24 UDP | cytoplasm | 2.7.8.- | 909954.6.peg.1376 | -
phosphoglucosamine mutase | D-Glucosamine 1-phosphate ⇌ D-Glucosamine 6-phosphate | cytoplasm | 5.4.2.10 | 909954.3.1321_3.peg or 909954.3.1353_3.peg | -
Stearoyl-glycerol-3-phosphate O-acyltransferase | Glycerol 3-phosphate + Stearoyl-CoA (n-C18:0CoA) → 1-octadecanoyl-sn-glycerol 3-phosphate + CoA | cytoplasm | - | 909954.6.peg.1040 and 909954.6.peg.729 | -
Stearoyl-UDP-glucosyltransferase monoglucosyl | 1,2-Diacyl-sn-glycerol (dioctadecanoyl, n-C18:0) + UDPglucose → H+ + Monoglucosyl-1,2 distearoylglycerol + UDP | cytoplasm | - | - | -
Stearoyl-UDP-glucosyltransferase diglucosyl | Monoglucosyl-1,2 distearoylglycerol + UDPglucose → Diglucosyl-1,2 distearoylglycerol + H+ + UDP | cytoplasm | - | - | -
stearoyl-lipoteichoic acid synthesis (n=24), linked, unsubstituted | 24 CDPglycerol + Diglucosyl-1,2 distearoylglycerol ⇌ 24 CMP + 24 H+ + Stearoyllipoteichoic acid (n=24), linked, unsubstituted | cytoplasm | 2.7.8.12 | 909954.6.peg.1548 | -
Stearoyl-lipoteichoic acsd synthesis n=24 linked glucose substituted | Stearoyllipoteichoic acid (n=24), linked, unsubstituted + 24 UDPglucose ⇌ 24 H+ + Stearoyllipoteichoic acid (n=24), linked, glucose substituted + 24 UDP | cytoplasm | - | 909954.6.peg.1556 | -
Stearoyl-lipoteichoic acid synthesis n=24 unlinked D-alanine substituted | 24 D-alanine + 24 ATP + Stearoyllipoteichoic acid (n=24), linked, unsubstituted → 24 AMP + 24 H2O + 24 Diphosphate + Stearoyllipoteichoic acid (n=24), linked, D-alanine substituted | cytoplasm | - | 909954.6.peg.1797 | -
stearoyl-lipoteichoic acid synthesis (n=24), linked, N-acetylglucosamine substituted | Stearoyllipoteichoic acid (n=24), linked, unsubstituted + 24 UDP-N-acetyl-alpha-D-glucosamine(2-) ⇌ 24 H+ + Stearoyllipoteichoic acid (n=24), linked, N-acetyl-D-glucosamine + 24 UDP | cytoplasm | 2.7.8.- | 909954.6.peg.1376 | -
Tetradecanoyl-CoA(myristoyl)-glycerol-3-phosphate O-acyltransferase | Glycerol 3-phosphate + Tetradecanoyl-CoA (n-C14:0CoA) ⇌ 1-tetradecanoyl-sn-glycerol 3-phosphate + CoA | cytoplasm | - | 909954.6.peg.1040 and 909954.6.peg.729 | -
DTDP-4-Dehydrorhamnose 3, 5-Epimerase | dTDP-4-dehydro-6-deoxy-alpha-D-glucose(2-) → dTDP-4-dehydro-6-deoxy-L-mannose(2-) | cytoplasm | 5.1.3.13 | 909954.6.peg.1171 | -
myristoyl-lipoteichoic acid synthesis (n=24), linked, unsubstituted | 24 CDPglycerol + Diglucosyl-1,2 dimyristoylglycerol ⇌ 24 CMP + 24 H+ + Myristoyllipoteichoic acid (n=24), linked, unsubstituted | cytoplasm | 2.7.8.12 | 909954.6.peg.1548 | -
Myristoyl-lipoteichoic acid synthesis n=24 linked glucose substituted | Myristoyllipoteichoic acid (n=24), linked, unsubstituted + 24 UDPglucose ⇌ 24 H+ + Myristoyllipoteichoic acid (n=24), linked, glucose substituted + 24 UDP | cytoplasm | - | 909954.6.peg.1556 | -
Myristoyl-lipoteichoic acid synthesis n=24 unlinked D-alanine substituted | 24 D-alanine + 24 ATP + Myristoyllipoteichoic acid (n=24), linked, unsubstituted → 24 AMP + 24 H2O + Myristoyllipoteichoic acid (n=24), linked, D-alanine substituted + 24 Diphosphate | cytoplasm | - | 909954.6.peg.1797 | -
myristoyl-lipoteichoic acid synthesis (n=24), linked, N-acetylglucosamine substituted | Myristoyllipoteichoic acid (n=24), linked, unsubstituted + 24 UDP-N-acetyl-alpha-D-glucosamine(2-) ⇌ 24 H+ + Myristoyllipoteichoic acid (n=24), linked, N-acetyl-D-glucosamine + 24 UDP | cytoplasm | 2.7.8.- | 909954.6.peg.1376 | -
palmitoyl-lipoteichoic acid synthesis (n=24), linked, unsubstituted | 24 CDPglycerol + Diglucosyl-1,2 dipalmitoylglycerol ⇌ 24 CMP + 24 H+ + Palmitoyllipoteichoic acid (n=24), linked, unsubstituted | cytoplasm | 2.7.8.12 | 909954.6.peg.1548 | -
Palmitoyl-lipoteichoic acid synthesis n=24 linked glucose substituted | Palmitoyllipoteichoic acid (n=24), linked, unsubstituted + 24 UDPglucose ⇌ 24 H+ + Palmitoyllipoteichoic acid (n=24), linked, glucose substituted + 24 UDP | cytoplasm | - | 909954.6.peg.1556 | -
Palmitoyl-lipoteichoic acid synthesis n=24 unlinked D-alanine substituted | 24 D-alanine + 24 ATP + Palmitoyllipoteichoic acid (n=24), linked, unsubstituted → 24 AMP + 24 H2O + Palmitoyllipoteichoic acid (n=24), linked, D-alanine substituted + 24 Diphosphate | cytoplasm | - | 909954.6.peg.1797 | -
palmitoyl-lipoteichoic acid synthesis (n=24), linked, N-acetylglucosamine substituted | Palmitoyllipoteichoic acid (n=24), linked, unsubstituted + 24 UDP-N-acetyl-alpha-D-glucosamine(2-) ⇌ 24 H+ + Palmitoyllipoteichoic acid (n=24), linked, N-acetyl-D-glucosamine + 24 UDP | cytoplasm | 2.7.8.- | 909954.6.peg.1376 | -
anteisopentadecanoyl-lipoteichoic acid synthesis (n=24), linked, unsubstituted | 24 CDPglycerol + Diglucosyl-1,2 dianteisopentadecanoylglycerol ⇌ Anteisopentadecanoyllipoteichoic acid (n=24), linked, unsubstituted + 24 CMP + 24 H+ | cytoplasm | 2.7.8.12 | 909954.6.peg.1548 | -
Anteisopentadecanoyl-lipoteichoic acid synthesis n=24 linked glucose substituted | Anteisopentadecanoyllipoteichoic acid (n=24), linked, unsubstituted + 24 UDPglucose ⇌ Anteisopentadecanoyllipoteichoic acid (n=24), linked, glucose substituted + 24 H+ + 24 UDP | cytoplasm | - | 909954.6.peg.1556 | -
Anteisopentadecanoyl-lipoteichoic acid synthesis n=24 unlinked D-alanine substituted | Anteisopentadecanoyllipoteichoic acid (n=24), linked, unsubstituted + 24 D-alanine + 24 ATP → Anteisopentadecanoyllipoteichoic acid (n=24), linked, D-alanine substituted + 24 AMP + 24 H2O + 24 Diphosphate | cytoplasm | - | 909954.6.peg.1797 | -
anteisopentadecanoyl-lipoteichoic acid synthesis (n=24), linked, N-acetylglucosamine substituted | Anteisopentadecanoyllipoteichoic acid (n=24), linked, unsubstituted + 24 UDP-N-acetyl-alpha-D-glucosamine(2-) ⇌ Anteisopentadecanoyllipoteichoic acid (n=24), linked, N-acetyl-D-glucosamine + 24 H+ + 24 UDP | cytoplasm | 2.7.8.- | 909954.6.peg.1376 | -
anteisoheptadecanoyl-lipoteichoic acid synthesis (n=24), linked, unsubstituted | 24 CDPglycerol + Diglucosyl-1,2 dianteisoheptadecanoylglycerol ⇌ Anteisoheptadecanoyllipoteichoic acid (n=24), linked, unsubstituted + 24 CMP + 24 H+ | cytoplasm | 2.7.8.12 | 909954.6.peg.1548 | -
Anteisoheptadecanoyl-lipoteichoic acid synthesis n=24 linked glucose substituted | Anteisoheptadecanoyllipoteichoic acid (n=24), linked, unsubstituted + 24 UDPglucose ⇌ Anteisoheptadecanoyllipoteichoic acid (n=24), linked, glucose substituted + 24 H+ + 24 UDP | cytoplasm | - | 909954.6.peg.1556 | -
Anteisoheptadecanoyl-lipoteichoic acid synthesis n=24 unlinked D-alanine substituted | Anteisoheptadecanoyllipoteichoic acid (n=24), linked, unsubstituted + 24 D-alanine + 24 ATP → Anteisoheptadecanoyllipoteichoic acid (n=24), linked, D-alanine substituted + 24 AMP + 24 H2O + 24 Diphosphate | cytoplasm | - | 909954.6.peg.1797 | -
anteisoheptadecanoyl-lipoteichoic acid synthesis (n=24), linked, N-acetylglucosamine substituted | Anteisoheptadecanoyllipoteichoic acid (n=24), linked, unsubstituted + 24 UDP-N-acetyl-alpha-D-glucosamine(2-) ⇌ Anteisoheptadecanoyllipoteichoic acid (n=24), linked, N-acetyl-D-glucosamine + 24 H+ + 24 UDP | cytoplasm | 2.7.8.- | 909954.6.peg.1376 | -
isotetradecanoyl-lipoteichoic acid synthesis (n=24), linked, unsubstituted | 24 CDPglycerol + Diglucosyl-1,2 diisotetradecanoylglycerol ⇌ 24 CMP + 24 H+ + Isotetradecanoyllipoteichoic acid (n=24), linked, unsubstituted | cytoplasm | 2.7.8.12 | 909954.6.peg.1548 | -
Isotetradecanoyl-lipoteichoic acid synthesis n=24 linked glucose substituted | Isotetradecanoyllipoteichoic acid (n=24), linked, unsubstituted + 24 UDPglucose ⇌ 24 H+ + Isotetradecanoyllipoteichoic acid (n=24), linked, glucose substituted + 24 UDP | cytoplasm | - | 909954.6.peg.1556 | -
Isotetradecanoyl-lipoteichoic acid synthesis n=24 unlinked D-alanine substituted | 24 D-alanine + 24 ATP + Isotetradecanoyllipoteichoic acid (n=24), linked, unsubstituted → 24 AMP + 24 H2O + Isotetradecanoyllipoteichoic acid (n=24), linked, D-alanine substituted + 24 Diphosphate | cytoplasm | - | 909954.6.peg.1797 | -
isotetradecanoyl-lipoteichoic acid synthesis (n=24), linked, N-acetylglucosamine substituted | Isotetradecanoyllipoteichoic acid (n=24), linked, unsubstituted + 24 UDP-N-acetyl-alpha-D-glucosamine(2-) ⇌ 24 H+ + Isotetradecanoyllipoteichoic acid (n=24), linked, N-acetyl-D-glucosamine + 24 UDP | cytoplasm | 2.7.8.- | 909954.6.peg.1376 | -
isopentadecanoyl-lipoteichoic acid synthesis (n=24), linked, unsubstituted | 24 CDPglycerol + Diglucosyl-1,2 diisopentadecanoylglycerol ⇌ 24 CMP + 24 H+ + Isopentadecanoyllipoteichoic acid (n=24), linked, unsubstituted | cytoplasm | 2.7.8.12 | 909954.6.peg.1548 | -
Isopentadecanoyl-lipoteichoic acid synthesis n=24 linked glucose substituted | Isopentadecanoyllipoteichoic acid (n=24), linked, unsubstituted + 24 UDPglucose ⇌ 24 H+ + Isopentadecanoyllipoteichoic acid (n=24), linked, glucose substituted + 24 UDP | cytoplasm | - | 909954.6.peg.1556 | -
Isopentadecanoyl-lipoteichoic acid synthesis n=24 unlinked D-alanine substituted | 24 D-alanine + 24 ATP + Isopentadecanoyllipoteichoic acid (n=24), linked, unsubstituted → 24 AMP + 24 H2O + Isopentadecanoyllipoteichoic acid (n=24), linked, D-alanine substituted + 24 Diphosphate | cytoplasm | - | 909954.6.peg.1797 | -
isopentadecanoyl-lipoteichoic acid synthesis (n=24), linked, N-acetylglucosamine substituted | Isopentadecanoyllipoteichoic acid (n=24), linked, unsubstituted + 24 UDP-N-acetyl-alpha-D-glucosamine(2-) ⇌ 24 H+ + Isopentadecanoyllipoteichoic acid (n=24), linked, N-acetyl-D-glucosamine + 24 UDP | cytoplasm | 2.7.8.- | 909954.6.peg.1376 | -
isohexadecanoyl-lipoteichoic acid synthesis (n=24), linked, unsubstituted | 24 CDPglycerol + Diglucosyl-1,2 diisohexadecanoylglycerol ⇌ 24 CMP + 24 H+ + Isohexadecanoyllipoteichoic acid (n=24), linked, unsubstituted | cytoplasm | 2.7.8.12 | 909954.6.peg.1548 | -
Isohexadecanoyl-lipoteichoic acid synthesis n=24 linked glucose substituted | Isohexadecanoyllipoteichoic acid (n=24), linked, unsubstituted + 24 UDPglucose ⇌ 24 H+ + Isohexadecanoyllipoteichoic acid (n=24), linked, glucose substituted + 24 UDP | cytoplasm | - | 909954.6.peg.1556 | -
Isohexadecanoyl-lipoteichoic acid synthesis n=24 unlinked D-alanine substituted | 24 D-alanine + 24 ATP + Isohexadecanoyllipoteichoic acid (n=24), linked, unsubstituted → 24 AMP + 24 H2O + Isohexadecanoyllipoteichoic acid (n=24), linked, D-alanine substituted + 24 Diphosphate | cytoplasm | - | 909954.6.peg.1797 | -
isohexadecanoyl-lipoteichoic acid synthesis (n=24), linked, N-acetylglucosamine substituted | Isohexadecanoyllipoteichoic acid (n=24), linked, unsubstituted + 24 UDP-N-acetyl-alpha-D-glucosamine(2-) ⇌ 24 H+ + Isohexadecanoyllipoteichoic acid (n=24), linked, N-acetyl-D-glucosamine + 24 UDP | cytoplasm | 2.7.8.- | 909954.6.peg.1376 | -
UDP-N-acetylenolpyruvoylglucosamine reductase | H+ + NADPH + UDP-N-acetyl-3-O-(1-carboxyvinyl)-D-glucosamine → NADP+ + UDP-N-acetylmuramate | cytoplasm | 1.1.1.158 | 909954.6.peg.1329 | -
UDP-N-acetylmuramoyl-L-alanine synthetase | L-alanine + ATP + UDP-N-acetylmuramate → ADP + H+ + phosphate + UDP-N-acetylmuramoyl-L-alanine | cytoplasm | 6.3.2.8 | 909954.6.peg.1473 | -
UDP-N-acetylmuramoyl-L-alanyl-D-glutamate synthetase | ATP + D-Glutamate + UDP-N-acetylmuramoyl-L-alanine → ADP + H+ + phosphate + UDP-N-acetylmuramoyl-L-alanyl-D-glutamate | cytoplasm | 6.3.2.9 | 909954.6.peg.1245 | -
UDP-N-acetylmuramoyl-L-alanyl-D-glutamyl-meso-2,6-diaminopimelate synthetase | meso-2,6-Diaminoheptanedioate + ATP + UDP-N-acetylmuramoyl-L-alanyl-D-glutamate → ADP + H+ + phosphate + UDP-N-acetylmuramoyl-L-alanyl-D-gamma-glutamyl-meso-2,6-diaminopimelate | cytoplasm | 6.3.2.13 | - | -
UDP-N-acetylmuramoyl-L-alanyl-D-glutamyl-meso-2,6-diaminopimeloyl-D-alanyl-D-alanine synthetase | D-Alanyl-D-alanine + ATP + UDP-N-acetylmuramoyl-L-alanyl-D-gamma-glutamyl-meso-2,6-diaminopimelate → ADP + H+ + phosphate + UDP-N-acetylmuramoyl-L-alanyl-D-glutamyl-meso-2,6-diaminopimeloyl-D-alanyl-D-alanine | cytoplasm | 6.3.2.15 | 909954.6.peg.301 | -
URFGTT | 2-Octaprenyl-6-methoxy-1,4-benzoquinone + S-Adenosyl-L-methionine → 2-Octaprenyl-3-methyl-6-methoxy-1,4-benzoquinone + S-Adenosyl-L-homocysteine + H+ | cytoplasm | 2.1.1.- | 909954.3.77_13.peg | -